KBase model GCF_000008885.1: Vitamin B6 metabolism
Organism: Wigglesworthia glossinidia endosymbiont of Glossina brevipalpis
8 reactions and 6 genes.
The model file names no subsystems; reactions are grouped by the subsystem or pathway that their identifiers have in BiGG, VMH, KEGG or MetaCyc, so a group may be only a fragment of its pathway.

reaction | equation | compartment | EC | gene rule | PMID
rxn04070_c0: pyridoxine 5'-phosphate synthase | 1-deoxy-D-xylulose5-phosphate + 3-Amino-2-oxopropyl phosphate -> 2 H2O + Phosphate + H+ + Pyridoxine phosphate | cytosol | 2.6.99.2 | WGL_RS01095 | -
rxn00209_c0: Pyridoxine 5-phosphate:oxygen oxidoreductase (deaminating) | O2 + Pyridoxine phosphate -> Pyridoxal phosphate + H2O2 | cytosol | 1.4.3.5 | WGL_RS01890 | -
rxn01331_c0: D-erythrose 4-phosphate:NAD+ oxidoreductase | H2O + NAD + D-Erythrose4-phosphate -> NADH + 2 H+ + 4-Phosphoerythronate | cytosol | 1.2.1.72 | WGL_RS00595 | -
rxn02939_c0: 4-phospho-D-erythronate:NAD+ 2-oxidoreductase | NAD + 4-Phosphoerythronate <-> NADH + H+ + 2-Oxo-3-hydroxy-4-phosphobutanoate | cytosol | 1.1.1.290 | WGL_RS01715 | -
rxn03445_c0: O-Phospho-4-hydroxy-L-threonine:2-oxoglutarate aminotransferase | 2-Oxoglutarate + 4-(Phosphonooxy)-threonine <-> L-Glutamate + 2-Oxo-3-hydroxy-4-phosphobutanoate | cytosol | 2.6.1.52 | WGL_RS02675 | -
rxn00208_c0: Pyridoxamine-5'-phosphate:oxygen oxidoreductase (deaminating) | H2O + O2 + Pyridoxamine phosphate -> NH3 + Pyridoxal phosphate + H2O2 | cytosol | 1.4.3.5 | WGL_RS01890 | -
rxn03951_c0: NAD-dependent threonine 4-phosphate dehydrogenase | NAD + 4-(Phosphonooxy)-threonine <-> NADH + H+ + 2-Amino-3-oxo-4-phosphonooxybutyrate | cytosol | 1.1.1.262 | WGL_RS00130 | -
rxn05144_c0: Pyridoxal 5-phosphate synthase | L-Glutamine + Glyceraldehyde3-phosphate + D-Ribulose5-phosphate -> 3 H2O + Phosphate + Pyridoxal phosphate + L-Glutamate + H+ | cytosol | - | - | -